1260.11 (emmamglass/ProbioticsAndWomensHealth): Histidine metabolism
Organism: Finegoldia magna
6 reactions and 6 genes.
The model file names no subsystems; reactions are grouped by the subsystem or pathway that their identifiers have in BiGG, VMH, KEGG or MetaCyc, so a group may be only a fragment of its pathway.
Identifiers like dfg:B0537_03745 are KEGG genes, often of other species, which seem to stand in for this genome's matching genes.

reaction | equation | compartment | EC | gene rule | PMID
HISTIDPHOS-RXN | L-histidinol-phosphate + H2O -> L-Histidinol + Phosphate | cytosol | 3.1.3.15 | dfg:B0537_03745 or fma:FMG_0406 | -
Histidinol dehydrogenase | NAD + L-Histidinol <-> NADH + H+ + L-Histidinal | cytosol | 1.1.1.23 | bcv:Bcav_2396 | -
Histidinal dehydrogenase | L-Histidinal + H2O + NAD <-> L-Histidine + NADH + 2 H+ | cytosol | 1.1.1.23 | bcv:Bcav_2396 | -
4,5-Dihydro-4-oxo-5-imidazolepropanoate hydro-lyase | 4-Imidazolone-5-propanoate <-> Urocanate + H2O | cytosol | 4.2.1.49 | rsa:RSal33209_1322 | -
5-Formiminotetrahydrofolate:L-glutamate N-formiminotransferase | 5-Formiminotetrahydrofolate + L-Glutamate <-> N-Formimino-L-glutamate + Tetrahydrofolate | cytosol | 2.1.2.5 | blq:L21SP5_03905 | -
Imidazole acetaldehyde:NAD+ oxidoreductase | Imidazole acetaldehyde + H2O + NAD <-> 4-Imidazoleacetate + NADH + 2 H+ | cytosol | 1.2.1.3 | fma:FMG_1327 | -